Reactions with no subsystem in Devosia sp. Leaf64 (part 2 of 2)
Subsystem of 1736229.0 (lanl/friendlyNets), a genome-scale metabolic model of Devosia sp. Leaf64. It holds 264 reactions and 217 genes.

133. 13-methyl-3-oxo-tetra-decanoyl-ACP:NADP+ oxidoreductase (rxn05401_c0), EC 1.1.1.0
   13-methyl-3-oxo-tetra-decanoyl-ACP + NADPH + H+ ⇌ 13-methyl-3-hydroxy-tetra-decanoyl-ACP + NADP  (cytosol)
   Genes: WP_062631166.1

134. 13-methyl-3-hydroxy-tetra-decanoyl-ACP hydro-lyase (rxn05402_c0), EC 4.2.1.0
   13-methyl-3-hydroxy-tetra-decanoyl-ACP ⇌ 13-methyl-trans-tetra-dec-2-enoyl-ACP + H2O  (cytosol)
   Genes: WP_061908626.1

135. arsenate reductase (rxn08171_c0)
   Arsenate + 2 GSH + H+ ⇌ Oxidized glutathione + Arsenite + H2O  (cytosol)
   Genes: WP_244483972.1

136. ATP:L-selenomethione S-adenosyltransferase (rxn03264_c0), EC 2.5.1.6
   Selenomethionine + H2O + ATP → Se-Adenosylselenomethionine + Phosphate + PPi + H+  (cytosol)
   Genes: WP_062628960.1

137. 8-methyl-3-oxo-nonanoyl-ACP:NADP+ oxidoreductase (rxn05418_c0), EC 1.1.1.0
   8-methyl-3-oxo-nonanoyl-ACP + NADPH + H+ ⇌ 8-methyl-3-hydroxy-nonanoyl-ACP + NADP  (cytosol)
   Genes: WP_062631166.1

138. NAD kinase (dTTP) (rxn10060_c0), EC 2.7.1.23
   TTP + NAD → dTDP + NADP + H+  (cytosol)
   Genes: WP_244484013.1

139. methionyl aminopeptidase (rxn12638_c0)
   gly-pro-L + H2O → L-Proline + Glycine  (cytosol)
   Genes: WP_062631161.1 or WP_062631161.1 or WP_062629345.1 or WP_062630843.1 or WP_062630225.1 or WP_062630369.1 or WP_062631174.1

140. proline oxidase (rxn13741_c0), EC 1.5.1.2
   L-Proline + Ubiquinone-8 → H+ + 1-Pyrroline-5-carboxylate + Ubiquinol-8  (cytosol)
   Genes: WP_062631054.1

141. FACOAL150(anteiso) (rxn05248_c0), EC 6.2.1.3
   fa4 + ATP + CoA → fa4coa + PPi + AMP  (cytosol)
   Genes: WP_156351792.1

142. isotetradecanoyl-phosphatidate cytidylyltransferase (rxn10222_c0), EC 2.7.7.41
   1,2-diisotetradecanoyl-sn-glycerol 3-phosphate + CTP → CDP-1,2-diisotetradecanoylglycerol + PPi + H+  (cytosol)
   Genes: WP_062630332.1

143. N-Acetyl-D-glucosamine(anhydrous)N-Acetylmuramyl-tetrapeptide beta -1,4-N-acetylglucosaminidase (rxn08078_c0)
   N-Acetyl-D-glucosamine(anhydrous)N-Acetylmuramyl-tetrapeptide + H2O ⇌ N-Acetyl-D-glucosamine + 1,6-anhydrous-N-Acetylmuramyl-tetrapeptide  (cytosol)
   Genes: WP_062631227.1

144. anhydrous-N-Acetylmuramyl-tetrapeptide amidase (rxn08124_c0)
   H2O + 1,6-anhydrous-N-Acetylmuramyl-tetrapeptide ⇌ L-alanine-D-glutamate-meso-2,6-diaminoheptanedioate-D-alanine + 1,6-anhydrous-N-Acetylmuramate  (cytosol)
   Genes: WP_162236109.1 or WP_061910591.1

145. N-Acetyl-D-glucosamine(anhydrous)N-Acetylmuramyl-tetrapeptide amidase (rxn08076_c0)
   H2O + N-Acetyl-D-glucosamine(anhydrous)N-Acetylmuramyl-tetrapeptide ⇌ L-alanine-D-glutamate-meso-2,6-diaminoheptanedioate-D-alanine + N-Acetyl-D-glucosamine(anhydrous)N-Acetylmuramic acid  (cytosol)
   Genes: WP_162236109.1 or WP_061910591.1

146. N-Acetyl-D-glucosamine(anhydrous)N-Acetylmuramyl-tripeptide amidase (rxn08073_c0)
   N-Acetyl-D-glucosamine(anhydrous)N-Acetylmuramyl-tripeptide + H2O ⇌ L-alanine-D-glutamate-meso-2,6-diaminoheptanedioate + N-Acetyl-D-glucosamine(anhydrous)N-Acetylmuramic acid  (cytosol)
   Genes: WP_162236109.1 or WP_061910591.1

147. anhydrous-N-Acetylmuramyl-tripeptide amidase (rxn08123_c0)
   1,6-anhydrous-N-Acetylmuramyl-tripeptide + H2O ⇌ L-alanine-D-glutamate-meso-2,6-diaminoheptanedioate + 1,6-anhydrous-N-Acetylmuramate  (cytosol)
   Genes: WP_162236109.1 or WP_061910591.1

148. 1,6-anhydrous-N-Acetylmuramate kinase (rxn08136_c0)
   1,6-anhydrous-N-Acetylmuramate + H2O + ATP → MurNAc 6-phosphate + ADP  (cytosol)
   Genes: WP_062631233.1

149. 3-hydroxyacyl-[acyl-carrier-protein] dehydratase (n-C4:0) (rxn07981_c0), EC 4.2.1.58
   (R)-3-Hydroxyacyl-[acyl-carrier protein] ⇌ H2O + But-2-enoyl-[acyl-carrier protein]  (cytosol)
   Genes: WP_061908626.1

150. lactate oxidation (rxn08792_c0), EC 1.1.2.3
   L-Lactate + Ubiquinone-8 → Pyruvate + Ubiquinol-8  (cytosol)
   Genes: WP_062629293.1

151. 4-methyl-3-oxo-pentanoyl-ACP:NADP+ oxidoreductase (rxn05410_c0), EC 1.1.1.0
   4-methyl-3-oxo-pentanoyl-ACP + NADPH + H+ ⇌ 4-methyl-3-hydroxy-pentanoyl-ACP + NADP  (cytosol)
   Genes: WP_062631166.1

152. 10-methyl-3-oxo-undecanoyl-ACP:NADP+ oxidoreductase (rxn05422_c0), EC 1.1.1.0
   10-methyl-3-oxo-undecanoyl-ACP + NADPH + H+ ⇌ 10-methyl-3-hydroxy-undecanoyl-ACP + NADP  (cytosol)
   Genes: WP_062631166.1

153. 5-methyl-3-oxo-hexanoyl-ACP:NADP+ oxidoreductase (rxn05385_c0), EC 1.1.1.0
   5-methyl-3-oxo-hexanoyl-ACP + NADPH + H+ ⇌ NADP + 5-methyl-3-hydroxy-hexanoyl-ACP  (cytosol)
   Genes: WP_062631166.1

154. 5-methyl-3-hydroxy-hexanoyl-ACP hydro-lyase (rxn05386_c0), EC 4.2.1.0
   5-methyl-3-hydroxy-hexanoyl-ACP ⇌ 5-methyl-trans-hex-2-enoyl-ACP + H2O  (cytosol)
   Genes: WP_061908626.1 or WP_062630329.1

155. isoheptadecanoyl-lipoteichoic acid synthesis (n=24), linked, unsubstituted (rxn10292_c0), EC 2.7.8.12
   Diglucosyl-1,2 diisoheptadecanoylglycerol + 24 CDPglycerol ⇌ Isoheptadecanoyllipoteichoic acid (n=24), linked, unsubstituted + 24 CMP + 24 H+  (cytosol)
   Genes: WP_162236070.1

156. Undecaprenyl-diphospho-N-acetylmuramoyl-(N-acetylglucosamine)- (rxn03406_c0), EC 6.3.1.2
   Undecaprenyl-diphospho-N-acetylmuramoyl-(N-acetylglucosamine)-L-alanyl-D-glutamyl-L-lysyl-D-alanyl-D-alanine + ATP + NH3 → Undecaprenyl-diphospho-N-acetylmuramoyl-(N-acetylglucosamine)-L-alanyl-D-glutaminyl-L-lysyl-D-alanyl-D-alanine + ADP + Phosphate + H+  (cytosol)
   Genes: WP_061906729.1

157. stearoyl-lipoteichoic acid synthesis (n=24), linked, unsubstituted (rxn10291_c0), EC 2.7.8.12
   Diglucosyl-1,2 distearoylglycerol + 24 CDPglycerol ⇌ Stearoyllipoteichoic acid (n=24), linked, unsubstituted + 24 CMP + 24 H+  (cytosol)
   Genes: WP_162236070.1

158. guanylate kinase (GMP:dATP) (rxn09562_c0)
   dATP + H+ + GMP ⇌ dADP + GDP  (cytosol)
   Genes: WP_061907152.1 or WP_061911664.1

159. RNA transcription (rxn13784_c0)
   → RNA transcription  (cytosol)
   Genes: (WP_061906846.1 or WP_062631242.1) and WP_062629716.1 and WP_062631074.1 and WP_061910713.1 and WP_062631248.1 and (WP_061906846.1 or WP_062631242.1) and WP_061908612.1

160. 3-hydroxyacyl-[acyl-carrier-protein] dehydratase (n-C12:1) (rxn07976_c0), EC 4.2.1.61
   (R)-3-hydroxy-cis-dodec-5-enoyl-[acyl-carrier protein] ⇌ trans-3-cis-5-dodecenoyl-[acyl-carrier protein] + H2O  (cytosol)
   Genes: WP_061908626.1 or WP_062630329.1

161. murein D,D-carboxypeptidase (murein5p4p) (periplasm) (rxn08893_c0), EC 3.4.16.4
   two linked disacharide pentapeptide and tetrapeptide murein units (uncrosslinked, middle of chain) + H2O ⇌ D-Alanine + two linked disacharide tetrapeptide murein units (uncrosslinked, middle of chain)  (cytosol)
   Genes: WP_062631271.1 or WP_244484092.1 or WP_156352178.1

162. UDP-N-acetylmuramoyl-L-alanyl-D-gamma-glutamyl-meso-2,6-diaminopimelate-D-alanine L,D-carboxypeptidase (rxn09359_c0)
   UDP-N-acetylmuramoyl-L-alanyl-D-gamma-glutamyl-meso-2,6-diaminopimelate-D-alanine + H2O ⇌ UDP-N-acetylmuramoyl-L-alanyl-D-gamma-glutamyl-meso-2-6-diaminopimelate + D-Alanine  (cytosol)
   Genes: WP_062631546.1

163. murein D,D-carboxypeptidase (murein5px4p) (periplasm) (rxn08890_c0), EC 3.4.16.4
   two disacharide linked murein units, pentapeptide crosslinked tetrapeptide (A2pm->D-ala) (middle of chain) + H2O ⇌ D-Alanine + two disacharide linked murein units, tetrapeptide corsslinked tetrapeptide (A2pm->D-ala) (middle of chain)  (cytosol)
   Genes: WP_062631271.1 or WP_244484092.1 or WP_156352178.1

164. murein D,D-endopeptidase (murein4px4p) (periplasm) (rxn08895_c0)
   two disacharide linked murein units, tetrapeptide corsslinked tetrapeptide (A2pm->D-ala) (middle of chain) + H2O ⇌ two linked disacharide tetrapeptide murein units (uncrosslinked, middle of chain)  (cytosol)
   Genes: WP_062631271.1 or WP_244484092.1 or WP_156352178.1

165. 3-hydroxyacyl-[acyl-carrier-protein] dehydratase (n-C18:1) (rxn07980_c0), EC 4.2.1.61
   (R)-3-hydroxy-cis-vacc-11-enoyl-[acyl-carrier protein] ⇌ trans-3-cis-11-vacceoyl-[acyl-carrier protein] + H2O  (cytosol)
   Genes: WP_061908626.1

166. Ferrocytochrome-c:oxygen oxidoreductase (rxn00058_c0), EC 1.7.2.1, 1.9.3.1
   4 Cytochrome c2+ + O2 + 4 H+ → 4 Cytochrome c3+ + 2 H2O  (cytosol)
   Genes: WP_061907808.1 or WP_082461290.1 or WP_082461290.1 or WP_062630116.1 or WP_244484012.1 or WP_244484195.1

167. Ferrocytochrome-c:hydrogen-peroxide oxidoreductase (rxn00014_c0), EC 1.11.1.5
   H2O2 + 2 H+ + 2 Cytochrome c2+ ⇌ 2 H2O + 2 Cytochrome c3+  (cytosol)
   Genes: WP_244483920.1

168. apolipoprotein N-acyltransferase (phosphatidylethanolamine, periplasm) (rxn08119_c0)
   applipoprotein + phosphatidylethanolamine dihexadecanoyl ⇌ Lipoprotein + H+ + 2-Acyl-sn-glycero-3-phosphoethanolamine (n-C16:0)  (cytosol)
   Genes: WP_062630492.1

169. apolipoprotein N-acyltransferase (phosphatidylglycerol, periplasm) (rxn08120_c0)
   Phosphatidylglycerol dihexadecanoyl + applipoprotein ⇌ 2-Acyl-sn-glycero-3-phosphoglycerol hexadecanoyl + H+ + Lipoprotein  (cytosol)
   Genes: WP_062630492.1

170. CDP-diacylglycerol synthetase (n-C12:0) (rxn08306_c0), EC 2.7.7.41
   1,2-didodecanoyl-sn-glycerol 3-phosphate + CTP → CDP-1,2-didodecanoylglycerol + PPi + H+  (cytosol)
   Genes: WP_062630332.1

171. 7-methyl-3-oxo-octanoyl-ACP:NADP+ oxidoreductase (rxn05389_c0), EC 1.1.1.0
   7-methyl-3-oxo-octanoyl-ACP + NADPH + H+ ⇌ NADP + 7-methyl-3-hydroxy-octanoyl-ACP  (cytosol)
   Genes: WP_062631166.1

172. 7-methyl-3-hydroxy-octanoyl-ACP hydro-lyase (rxn05390_c0), EC 4.2.1.0
   7-methyl-3-hydroxy-octanoyl-ACP ⇌ 7-methyl-trans-oct-2-enoyl-ACP + H2O  (cytosol)
   Genes: WP_061908626.1 or WP_062630329.1

173. aldehyde dehydrogenase (aminoacetaldehyde, NAD) (rxn05735_c0)
   Aminoacetaldehyde + H2O + NAD → NADH + Glycine + 2 H+  (cytosol)
   Genes: WP_062629330.1

174. aminopeptidase (rxn12643_c0), EC 3.4.13.18
   Ala-Leu + H2O → L-Alanine + L-Leucine  (cytosol)
   Genes: WP_062631161.1 or WP_062631161.1 or WP_062629345.1 or WP_062630843.1 or WP_062630225.1 or WP_062630369.1 or WP_062631174.1

175. isotetradecanoyl-lipoteichoic acid synthesis (n=24), linked, unsubstituted (rxn10294_c0), EC 2.7.8.12
   Diglucosyl-1,2 diisotetradecanoylglycerol + 24 CDPglycerol ⇌ Isotetradecanoyllipoteichoic acid (n=24), linked, unsubstituted + 24 CMP + 24 H+  (cytosol)
   Genes: WP_162236070.1

176. FACOAL170(anteiso) (rxn05251_c0), EC 6.2.1.3
   fa12 + ATP + CoA → fa12coa + PPi + AMP  (cytosol)
   Genes: WP_156351792.1

177. Protein biosynthesis (rxn13782_c0)
   → Protein biosynthesis  (cytosol)
   Genes: WP_061906848.1 or (WP_062629417.1 and WP_062631313.1 and WP_062629067.1 and WP_152565849.1 and WP_062631342.1 and WP_061906849.1 and WP_061906836.1 and WP_061908351.1 and WP_061906824.1 and WP_062631246.1 and WP_061911412.1 and (WP_082460827.1 or WP_061909685.1) and WP_061906828.1 and WP_061908595.1 and WP_062630462.1 and WP_061906820.1 and WP_061906984.1 and WP_062630459.1 and WP_061906833.1 and WP_061908829.1 and WP_035084480.1 and WP_061906835.1 and WP_035080820.1 and (WP_244483985.1 or WP_062630299.1) and WP_061906985.1 and WP_061906839.1 and WP_062630190.1 and WP_062630262.1 and WP_062630194.1 and WP_035080843.1 and WP_062630296.1 and WP_035077916.1 and WP_061907158.1 and WP_061908542.1 and WP_061906837.1 and WP_062630302.1 and WP_061906829.1 and WP_062630152.1 and WP_062631247.1 and WP_061908462.1 and WP_061906838.1 and WP_062630568.1 and WP_046104197.1 and WP_062630468.1 and WP_061906834.1 and WP_062629387.1 and WP_061908707.1 and WP_061906831.1 and WP_061908407.1 and WP_061906850.1 and WP_061906826.1 and WP_061907854.1 and WP_061906827.1 and WP_061907157.1 and WP_035086881.1 and WP_061906842.1 and WP_062628699.1 and WP_061908913.1 and WP_035080856.1 and WP_061906817.1 and WP_061911256.1 and WP_156352112.1 and WP_061909464.1 and WP_061908160.1 and WP_035080811.1 and WP_062628701.1 and WP_061906819.1 and WP_056308259.1 and WP_062630200.1 and WP_061906832.1 and WP_062630657.1 and WP_061906830.1) or WP_062629242.1 or WP_062631624.1 or WP_061906851.1

178. 14-methyl-3-oxo-pentadecanoyl-ACP:NADP+ oxidoreductase (rxn05430_c0), EC 1.1.1.0
   14-methyl-3-oxo-pentadecanoyl-ACP + NADPH + H+ ⇌ 14-methyl-3-hydroxy-pentadecanoyl-ACP + NADP  (cytosol)
   Genes: WP_062631166.1

179. 3-hydroxyacyl-[acyl-carrier-protein] dehydratase (n-C16:1) (rxn07978_c0), EC 4.2.1.61
   (R)-3-hydroxy-cis-palm-9-eoyl-[acyl-carrier protein] ⇌ trans-3-cis-9-palmitoleoyl-[acyl-carrier protein] + H2O  (cytosol)
   Genes: WP_061908626.1

180. polyphosphate kinase (rxn09176_c0), EC 2.7.4.1
   ATP + Phosphate ⇌ ADP + PPi  (cytosol)
   Genes: WP_244484015.1

181. dTDP-6-deoxy-L-mannose:NADP+ 4-oxidoreductase (rxn03269_c0), EC 1.1.1.133
   GDP-L-rhamnose + NADP ⇌ GDP-4-oxo-L-rhamnose + NADPH + H+  (cytosol)
   Genes: WP_062630051.1 or WP_062629587.1

182. 6-methyl-3-oxo-octanoyl-ACP:NADP+ oxidoreductase (rxn05364_c0), EC 1.1.1.0
   6-methyl-3-oxo-octanoyl-ACP + NADPH + H+ ⇌ NADP + 6-methyl-3-hydroxy-octanoyl-ACP  (cytosol)
   Genes: WP_062631166.1

183. 6-methyl-3-hydroxy-octanoyl-ACP hydro-lyase (rxn05365_c0), EC 4.2.1.0
   6-methyl-3-hydroxy-octanoyl-ACP ⇌ 6-methyl-trans-oct-2-enoyl-ACP + H2O  (cytosol)
   Genes: WP_061908626.1

184. aldehyde dehydrogenase (glyoxylate, NAD) (rxn05734_c0)
   H2O + NAD + Glyoxalate ⇌ Oxalate + NADH + 2 H+  (cytosol)
   Genes: WP_062629330.1

185. CDP-diacylglycerol synthetase (n-C16:1) (rxn08310_c0), EC 2.7.7.41
   1,2-dihexadec-9-enoyl-sn-glycerol 3-phosphate + CTP → CDP-1,2-dihexadec-9-enoylglycerol + PPi + H+  (cytosol)
   Genes: WP_062630332.1

186. anteisopentadecanoyl-phosphatidate cytidylyltransferase (rxn10224_c0), EC 2.7.7.41
   1,2-dianteisopentadecanoyl-sn-glycerol 3-phosphate + CTP → PPi + H+ + CDP-1,2-dianteisopentadecanoylglycerol  (cytosol)
   Genes: WP_062630332.1

187. 12-methyl-3-oxo-tetra-decanoyl-ACP:NADP+ oxidoreductase (rxn05376_c0), EC 1.1.1.0
   12-methyl-3-oxo-tetra-decanoyl-ACP + NADPH + H+ ⇌ NADP + 12-methyl-3-hydroxy-tetra-decanoyl-ACP  (cytosol)
   Genes: WP_062631166.1

188. 12-methyl-3-hydroxy-tetra-decanoyl-ACP hydro-lyase (rxn05377_c0), EC 4.2.1.0
   12-methyl-3-hydroxy-tetra-decanoyl-ACP ⇌ 12-methyl-trans-tetra-dec-2-enoyl-ACP + H2O  (cytosol)
   Genes: WP_061908626.1

189. Lysophospholipase L2 (2-acylglycerophosphoglycerol, n-C14:1) (rxn08847_c0), EC 3.1.1.5
   2-Acyl-sn-glycero-3-phosphoglycerol tetradec-7-enoyl + H2O → H+ + Glycerophosphoglycerol + tetradecenoate  (cytosol)
   Genes: WP_162236033.1

190. 14-methyl-3-oxo-hexa-decanoyl-ACP:NADP+ oxidoreductase (rxn05380_c0), EC 1.1.1.0
   14-methyl-3-oxo-hexa-decanoyl-ACP + NADPH + H+ ⇌ NADP + 14-methyl-3-hydroxy-hexa-decanoyl-ACP  (cytosol)
   Genes: WP_062631166.1

191. 14-methyl-3-hydroxy-hexa-decanoyl-ACP hydro-lyase (rxn05381_c0), EC 4.2.1.0
   14-methyl-3-hydroxy-hexa-decanoyl-ACP ⇌ 14-methyl-trans-hexa-dec-2-enoyl-ACP + H2O  (cytosol)
   Genes: WP_061908626.1 or WP_062630329.1

192. 1-Deoxy-D-xylulose kinase (rxn08380_c0), EC 2.7.1.-
   1-Deoxy-D-xylulose + ATP → ADP + H+ + 1-deoxy-D-xylulose5-phosphate  (cytosol)
   Genes: WP_061911833.1 or WP_062630513.1

193. 11-methyl-3-oxo-dodecanoyl-ACP:NADP+ oxidoreductase (rxn05397_c0), EC 1.1.1.0
   11-methyl-3-oxo-dodecanoyl-ACP + NADPH + H+ ⇌ NADP + 11-methyl-3-hydroxy-dodecanoyl-ACP  (cytosol)
   Genes: WP_062631166.1

194. 11-methyl-3-hydroxy-dodecanoyl-ACP hydro-lyase (rxn05398_c0), EC 4.2.1.0
   11-methyl-3-hydroxy-dodecanoyl-ACP ⇌ 11-methyl-trans-dodec-2-enoyl-ACP + H2O  (cytosol)
   Genes: WP_061908626.1 or WP_062630329.1

195. 15-methyl-3-oxo-hexa-decanoyl-ACP:NADP+ oxidoreductase (rxn05405_c0), EC 1.1.1.0
   15-methyl-3-oxo-hexa-decanoyl-ACP + NADPH + H+ ⇌ NADP + 15-methyl-3-hydroxy-hexa-decanoyl-ACP  (cytosol)
   Genes: WP_062631166.1

196. 15-methyl-3-hydroxy-hexa-decanoyl-ACP hydro-lyase (rxn05406_c0), EC 4.2.1.0
   15-methyl-3-hydroxy-hexa-decanoyl-ACP ⇌ 15-methyl-trans-hexa-dec-2-enoyl-ACP + H2O  (cytosol)
   Genes: WP_062630329.1 or WP_061908626.1

197. 1-octadec-7-enoyl-sn-glycerol 3-phosphate O-acyltransferase (n-C18:1) (rxn08089_c0), EC 2.3.1.51
   Octadecenoyl-ACP + H+ + 1-octadec-11-enoyl-sn-glycerol 3-phosphate → 1,2-dioctadec-11-enoyl-sn-glycerol 3-phosphate + ACP  (cytosol)
   Genes: WP_062629483.1 or WP_062630495.1

198. CDP-diacylglycerol synthetase (n-C18:1) (rxn08312_c0), EC 2.7.7.41
   CTP + 1,2-dioctadec-11-enoyl-sn-glycerol 3-phosphate → PPi + H+ + CDP-1,2-dioctadec-11-enoylglycerol  (cytosol)
   Genes: WP_062630332.1

199. anteisoheptadecanoyl-phosphatidate cytidylyltransferase (rxn10221_c0), EC 2.7.7.41
   1,2-dianteisoheptadecanoyl-sn-glycerol 3-phosphate + CTP → CDP-1,2-dianteisoheptadecanoylglycerol + PPi + H+  (cytosol)
   Genes: WP_062630332.1

200. 3-hydroxyacyl-[acyl-carrier-protein] dehydratase (n-C18:0) (rxn07979_c0), EC 4.2.1.61
   R-3-Hydroxyoctadecanoyl-acyl-carrierprotein- ⇌ trans-octadec-2-enoyl-[acyl-carrier protein] + H2O  (cytosol)
   Genes: WP_062630329.1

201. citrate oxaloacetate-lyase (forming acetate from the pro-S carboxymethyl group of citrate) (rxn00265_c0), EC 4.1.3.6
   Citrate ⇌ Acetate + Oxaloacetate  (cytosol)
   Genes: WP_062629186.1

202. 3-Oxooctodecanoyl-ACP:malonyl-[acyl-carrier-protein] C-acyltransferase (decarboxylating) (rxn05460_c0), EC 2.3.1.0
   hexadecanoyl-acp + Malonyl-acyl-carrierprotein- → CO2 + ACP + 3-Oxooctodecanoyl-ACP  (cytosol)
   Genes: WP_062628723.1 or WP_062631356.1 or WP_062630467.1

203. 3-Hydroxyoctodecanoyl-ACP:NADP+ oxidoreductase (rxn05461_c0), EC 1.1.1.0
   3-Oxooctodecanoyl-ACP + NADPH + H+ ⇌ 3-Hydroxyoctodecanoyl-ACP + NADP  (cytosol)
   Genes: WP_061907154.1 or WP_062631166.1

204. trans-Octodec-2-enoyl-ACP hydro-lyase (rxn05462_c0), EC 4.2.1.0
   3-Hydroxyoctodecanoyl-ACP ⇌ trans-Octodec-2-enoyl-ACP + H2O  (cytosol)
   Genes: WP_062630329.1

205. anteisopentadecanoyl-lipoteichoic acid synthesis (n=24), linked, unsubstituted (rxn10296_c0), EC 2.7.8.12
   Diglucosyl-1,2 dianteisopentadecanoylglycerol + 24 CDPglycerol ⇌ Anteisopentadecanoyllipoteichoic acid (n=24), linked, unsubstituted + 24 CMP + 24 H+  (cytosol)
   Genes: WP_162236070.1

206. 9-methyl-3-oxo-decanoyl-ACP:NADP+ oxidoreductase (rxn05393_c0), EC 1.1.1.0
   9-methyl-3-oxo-decanoyl-ACP + NADPH + H+ ⇌ 9-methyl-3-hydroxy-decanoyl-ACP + NADP  (cytosol)
   Genes: WP_062631166.1

207. 9-methyl-3-hydroxy-decanoyl-ACP hydro-lyase (rxn05394_c0), EC 4.2.1.0
   9-methyl-3-hydroxy-decanoyl-ACP ⇌ 9-methyl-trans-dec-2-enoyl-ACP + H2O  (cytosol)
   Genes: WP_061908626.1

208. anteisoheptadecanoyl-lipoteichoic acid synthesis (n=24), linked, unsubstituted (rxn10293_c0), EC 2.7.8.12
   Diglucosyl-1,2 dianteisoheptadecanoylglycerol + 24 CDPglycerol ⇌ Anteisoheptadecanoyllipoteichoic acid (n=24), linked, unsubstituted + 24 CMP + 24 H+  (cytosol)
   Genes: WP_162236070.1

209. Lysophospholipase L2 (2-acylglycerophosphoethanolamine, n-C14:1) (rxn08840_c0), EC 3.1.1.5
   2-Acyl-sn-glycero-3-phosphoethanolamine tetradec-7-enoyl + H2O → H+ + Glycerophosphoethanolamine + tetradecenoate  (cytosol)
   Genes: WP_162236033.1

210. ATP:5-dehydro-2-deoxy-D-gluconate 6-phosphotransferase (rxn03932_c0)
   ATP + DKH → ADP + H+ + DKHP  (cytosol)
   Genes: WP_244484053.1

211. FACOAL140(ISO) (rxn05247_c0), EC 6.2.1.3
   fa1 + ATP + CoA → fa1coa + PPi + AMP  (cytosol)
   Genes: WP_156351792.1

212. CDP-diacylglycerol synthetase (n-C16:0) (rxn08309_c0), EC 2.7.7.41
   1,2-dihexadecanoyl-sn-glycerol 3-phosphate + CTP → PPi + H+ + CDP-1,2-dihexadecanoylglycerol  (cytosol)
   Genes: WP_062630332.1

213. 4a-hydroxytetrahydrobiopterin hydro-lyase (rxn03236_c0), EC 4.2.1.96
   4a-Hydroxytetrahydrobiopterin ⇌ H2O + Dihydrobiopterin  (cytosol)
   Genes: WP_062630581.1

214. FACOAL170(ISO) (rxn05252_c0), EC 6.2.1.3
   fa11 + ATP + CoA → fa11coa + PPi + AMP  (cytosol)
   Genes: WP_156351792.1

215. isopentadecanoyl-lipoteichoic acid synthesis (n=24), linked, unsubstituted (rxn10295_c0), EC 2.7.8.12
   Diglucosyl-1,2 diisopentadecanoylglycerol + 24 CDPglycerol ⇌ Isopentadecanoyllipoteichoic acid (n=24), linked, unsubstituted + 24 CMP + 24 H+  (cytosol)
   Genes: WP_162236070.1

216. Lysophospholipase L1 (2-acylglycerophosphoethanolamine, n-C18:0) (periplasm) (rxn08808_c0), EC 3.1.1.5
   H2O + H+ + L-2-Lysophosphatidylethanolamine → Glycerophosphoethanolamine + ocdca  (cytosol)
   Genes: WP_162236033.1

217. FACOAL150(ISO) (rxn05249_c0), EC 6.2.1.3
   fa3 + ATP + CoA → fa3coa + PPi + AMP  (cytosol)
   Genes: WP_156351792.1

218. isopentadecanoyl-phosphatidate cytidylyltransferase (rxn10223_c0), EC 2.7.7.41
   1,2-diisopentadecanoyl-sn-glycerol 3-phosphate + CTP → PPi + H+ + CDP-1,2-diisopentadecanoylglycerol  (cytosol)
   Genes: WP_062630332.1

219. 3-Hydroxy-2-methylpropanoate:NAD+ oxidoreductase (rxn01480_c0), EC 1.1.1.31
   3-Hydroxyisobutyrate + NAD ⇌ NADH + H+ + 3-Oxo-2-methylpropanoate  (cytosol)
   Genes: WP_062629140.1

220. 2-Methyl-3-oxopropanoate:NAD+ oxidoreductase (CoA-propanoylating) (rxn00671_c0), EC 1.2.1.27
   3-Oxo-2-methylpropanoate + NAD + CoA ⇌ Propionyl-CoA + NADH + CO2  (cytosol)
   Genes: WP_062628812.1

221. Dihydrolipoamide:NAD+ oxidoreductase (rxn01241_c0), EC 1.8.1.4
   NAD + Dihydrolipoamide ⇌ NADH + H+ + Lipoamide  (cytosol)
   Genes: WP_062630277.1 or WP_062631523.1

222. Lysophospholipase L2 (2-acylglycerophosphotidate, n-C14:1) (rxn08819_c0), EC 3.1.1.5
   2-tetradec-7-enoyl-sn-glycerol 3-phosphate + H2O → 2 H+ + Glycerol-3-phosphate + tetradecenoate  (cytosol)
   Genes: WP_162236033.1

223. murein D,D-endopeptidase (murein4px4px4p) (periplasm) (rxn08898_c0)
   three disacharide linked murein units (tetrapeptide crosslinked tetrapeptide (A2pm->D-ala) & tetrapeptide corsslinked tetrapeptide (A2pm->D-ala)) (middle of chain) + H2O ⇌ three disacharide linked murein units (tetrapeptide crosslinked tetrapeptide (A2pm->D-ala), one uncrosslinked tetrapaptide) (middle of chain)  (cytosol)
   Genes: WP_062631271.1 or WP_244484092.1 or WP_156352178.1

224. 6-methyl-3-oxo-heptanoyl-ACP:NADP+ oxidoreductase (rxn05414_c0), EC 1.1.1.0
   6-methyl-3-oxo-heptanoyl-ACP + NADPH + H+ ⇌ 6-methyl-3-hydroxy-heptanoyl-ACP + NADP  (cytosol)
   Genes: WP_062631166.1

225. myristoyl-lipoteichoic acid synthesis (n=24), linked, unsubstituted (rxn10290_c0), EC 2.7.8.12
   Diglucosyl-1,2 dimyristoylglycerol + 24 CDPglycerol ⇌ Myristoyllipoteichoic acid (n=24), linked, unsubstituted + 24 CMP + 24 H+  (cytosol)
   Genes: WP_162236070.1

226. Undecaprenyl-diphospho-N-acetylmuramoyl-(N-acetylglucosamine)- (rxn03409_c0), EC 6.3.1.2
   ATP + NH3 + Undecaprenyl-diphospho-N-acetylmuramoyl--N-acetylglucosamine-L-ala-D-glu-meso-2-6-diaminopimeloyl-D-ala-D-ala → Undecaprenyl-diphospho-N-acetylmuramoyl-(N-acetylglucosamine)-L-alanyl-D-glutaminyl-meso-2,6-diaminopimeloyl-D-alanyl-D-alanine + ADP + Phosphate + H+  (cytosol)
   Genes: WP_061906729.1

227. CDP-glycerol:poly(glycerophosphate) glycerophosphotransferase (rxn10192_c0), EC 2.7.8.12
   N-Acetyl-beta-D-mannosaminyl-1,4-N-acetyl-D- glucosaminyldiphosphoundecaprenol + 45 CDPglycerol ⇌ 45 CMP + 45 H+ + Prenol-45n teichoic acid  (cytosol)
   Genes: WP_162236070.1

228. 3-hydroxyacyl-[acyl-carrier-protein] dehydratase (n-C14:1) (rxn07977_c0), EC 4.2.1.61
   (R)-3-hydroxy-cis-myristol-7-eoyl-[acyl-carrier protein] ⇌ trans-3-cis-7-myristoleoyl-[acyl-carrier protein] + H2O  (cytosol)
   Genes: WP_061908626.1 or WP_062630329.1

229. 8-methyl-3-oxo-decanoyl-ACP:NADP+ oxidoreductase (rxn05368_c0), EC 1.1.1.0
   8-methyl-3-oxo-decanoyl-ACP + NADPH + H+ ⇌ NADP + 8-methyl-3-hydroxy-decanoyl-ACP  (cytosol)
   Genes: WP_062631166.1

230. 8-methyl-3-hydroxy-decanoyl-ACP hydro-lyase (rxn05369_c0), EC 4.2.1.0
   8-methyl-3-hydroxy-decanoyl-ACP ⇌ 8-methyl-trans-dec-2-enoyl-ACP + H2O  (cytosol)
   Genes: WP_061908626.1

231. palmitoyl-lipoteichoic acid synthesis (n=24), linked, unsubstituted (rxn10289_c0), EC 2.7.8.12
   Diglucosyl-1,2 dipalmitoylglycerol + 24 CDPglycerol ⇌ Palmitoyllipoteichoic acid (n=24), linked, unsubstituted + 24 CMP + 24 H+  (cytosol)
   Genes: WP_162236070.1

232. 4-methyl-3-oxo-hexanoyl-ACP:NADP+ oxidoreductase (rxn05360_c0), EC 1.1.1.0
   4-methyl-3-oxo-hexanoyl-ACP + NADPH + H+ ⇌ NADP + 4-methyl-3-hydroxy-hexanoyl-ACP  (cytosol)
   Genes: WP_062631166.1

233. 4-methyl-3-hydroxy-hexanoyl-ACP hydro-lyase (rxn05361_c0), EC 4.2.1.0
   4-methyl-3-hydroxy-hexanoyl-ACP ⇌ 4-methyl-trans-hex-2-enoyl-ACP + H2O  (cytosol)
   Genes: WP_061908626.1 or WP_062630329.1

234. isoheptadecanoyl-phosphatidate cytidylyltransferase (rxn10220_c0), EC 2.7.7.41
   1,2-diisoheptadecanoyl-sn-glycerol 3-phosphate + CTP → PPi + H+ + CDP-1,2-diisoheptadecanoylglycerol  (cytosol)
   Genes: WP_062630332.1

235. 10-methyl-3-oxo-dodecanoyl-ACP:NADP+ oxidoreductase (rxn05372_c0), EC 1.1.1.0
   10-methyl-3-oxo-dodecanoyl-ACP + NADPH + H+ ⇌ NADP + 10-methyl-3-hydroxy-dodecanoyl-ACP  (cytosol)
   Genes: WP_062631166.1

236. 10-methyl-3-hydroxy-dodecanoyl-ACP hydro-lyase (rxn05373_c0), EC 4.2.1.0
   10-methyl-3-hydroxy-dodecanoyl-ACP ⇌ 10-methyl-trans-dodec-2-enoyl-ACP + H2O  (cytosol)
   Genes: WP_061908626.1 or WP_062630329.1

237. 12-methyl-3-oxo-tridecanoyl-ACP:NADP+ oxidoreductase (rxn05426_c0), EC 1.1.1.0
   12-methyl-3-oxo-tridecanoyl-ACP + NADPH + H+ ⇌ 12-methyl-3-hydroxy-tridecanoyl-ACP + NADP  (cytosol)
   Genes: WP_062631166.1

238. polyphosphate kinase (rxn00104_c0), EC 2.7.4.1
   ATP + PPi + H+ ⇌ ADP + Triphosphate  (cytosol)
   Genes: WP_244484015.1

239. adenylate kinase (Inorganic triphosphate) (rxn10052_c0)
   AMP + Triphosphate ⇌ ADP + PPi  (cytosol)
   Genes: WP_061906821.1

240. rxn42230_c0, EC 2.5.1.17
   Reduced-Flavoproteins + 2 Cbi(II) + 2 ATP ⇌ Oxidized-Flavoproteins + 3 H+ + 2 Triphosphate + 2 Adenosyl cobinamide  (cytosol)
   Genes: WP_244483988.1

241. Nucleoside triphosphate pyrophosphorylase (dttp) (rxn09014_c0), EC 3.6.1.-
   H2O + TTP → PPi + 2 H+ + dTMP  (cytosol)
   Genes: WP_062630457.1

242. (S)-2-Aceto-2-hydroxybutanoate pyruvate-lyase (carboxylating) (rxn03194_c0), EC 2.2.1.6
   2-Oxobutyrate + 2-Hydroxyethyl-ThPP ⇌ TPP + 2-Aceto-2-hydroxybutanoate  (cytosol)
   Genes: WP_061911054.1 and WP_062631791.1

243. 4-(phosphonooxy)threonine:NAD oxidoreductase (rxn11663_c0), EC 1.1.1.262
   NAD + 4-(Phosphonooxy)-threonine → NADH + CO2 + 3-Amino-2-oxopropyl phosphate  (cytosol)
   Genes: WP_062629689.1 or WP_062631357.1

244. rxn04132 (rxn04132_c0)
   H2O + 5-Hydroxyisourate → CO2 + H+ + (R)-Allantoin  (cytosol)

245. rxn04133 (rxn04133_c0)
   H2O + 5-Hydroxyisourate → CO2 + H+ + Allantoin  (cytosol)

246. Allantoin amidohydrolase (rxn01748_c0), EC 3.5.2.5
   Allantoin + H2O ⇌ Allantoate  (cytosol)
   Genes: WP_062630925.1

247. RXN-13329 (rxn23589_c0)
   NH3 + Glyoxalate → Iminoglycine + H2O  (cytosol)

248. rxn12008 (rxn12008_c0), EC 2.5.1.-
   all-trans-Heptaprenyl diphosphate + Isopentenyldiphosphate → PPi + H+ + Farnesylfarnesylgeraniol  (cytosol)

249. O-Succinylbenzoyl-CoA 1,4-dihydroxy-2-naphthoate-lyase (rxn02898_c0), EC 4.1.3.36
   Succinylbenzoyl-CoA → CoA + 1-4-Dihydroxy-2-naphthoate  (cytosol)

250. LPS heptose kinase I (LPS core synthesis) (rxn08708_c0)
   heptosyl-heptosyl-kdo2-lipidA + ATP → phospho-heptosyl-heptosyl-kdo2-lipidA + ADP + 4 H+  (cytosol)

251. heptosyltransferase III (LPS core synthesis) (rxn08712_c0)
   ADP-L-glycero-D-manno-heptose + phospho-heptosyl-heptosyl-kdo2-lipidA → ADP + heptosyl-phospho-heptosyl-heptosyl-kdo2-lipidA  (cytosol)

252. LPS heptose kinase II (LPS core synthesis) (rxn08709_c0)
   heptosyl-phospho-heptosyl-heptosyl-kdo2-lipidA + ATP → phospho-heptosyl-phospho-heptosyl-heptosyl-kdo2-lipidA + ADP + H+  (cytosol)

253. 3-deoxy-D-manno-octulosonic acid transferase III (LPS core biosynthesis) (rxn08954_c0)
   CMP-KDO + phospho-heptosyl-phospho-heptosyl-heptosyl-kdo2-lipidA → CMP + H+ + kdo-phospho-heptosyl-phospho-heptosyl-heptosyl-kdo2-lipidA  (cytosol)

254. rhamnosyltransferase I (LPS core biosynthesis) (rxn09225_c0)
   kdo-phospho-heptosyl-phospho-heptosyl-heptosyl-kdo2-lipidA + 4 H+ + dTDP-rhamnose → inner core oligosaccharide lipid A + dTDP  (cytosol)

255. glucosyltransferase I (LPS core synthesis) (rxn08618_c0)
   UDP-glucose + inner core oligosaccharide lipid A → UDP + 4 H+ + glucosyl-inner core oligosaccharide lipid A  (cytosol)

256. galactosyltransferase I (LPS core synthesis) (rxn08583_c0)
   glucosyl-inner core oligosaccharide lipid A + UDP-glucose → galactosyl-glucosyl-inner core oligosaccharide lipid A + UDP  (cytosol)

257. glucosyltransferase II (LPS core synthesis) (rxn08619_c0)
   UDP-glucose + galactosyl-glucosyl-inner core oligosaccharide lipid A → UDP + glucosyl-galactosyl-glucosyl-inner core oligosaccharide lipid A  (cytosol)

258. glucosyltransferase III (LPS core synthesis) (rxn08620_c0)
   glucosyl-galactosyl-glucosyl-inner core oligosaccharide lipid A + UDP-glucose → UDP + glucosyl-glucosyl-galactosyl-glucosyl-inner core oligosaccharide lipid A  (cytosol)

259. heptosyltransferase IV (LPS core synthesis) (rxn08713_c0)
   glucosyl-glucosyl-galactosyl-glucosyl-inner core oligosaccharide lipid A + ADP-L-glycero-D-manno-heptose → ADP + core oligosaccharide lipid A  (cytosol)

260. diacylglycerol kinase (n-C18:0) (rxn08299_c0), EC 2.7.1.107
   1,2-Diacyl-sn-glycerol dioctadecanoyl + ATP → ADP + 1,2-dioctadecanoyl-sn-glycerol 3-phosphate  (cytosol)

261. CDP-diacylglycerol synthetase (n-C18:0) (rxn08311_c0), EC 2.7.7.41
   1,2-dioctadecanoyl-sn-glycerol 3-phosphate + CTP → CDP-1,2-dioctadecanoylglycerol + PPi + H+  (cytosol)
   Genes: WP_062630332.1

262. CYSTATHIONASE-RXN (rxn19346_c0)
   H2O + (2R)-2-azaniumyl-4-{[(2R)-2-azaniumyl-2-carboxylatoethyl]sulfanyl}butanoate → L-Cysteine + L-Homoserine  (cytosol)

263. biotin-carboxyl-carrier-protein:carbon-dioxide ligase (ADP-forming) (rxn06672_c0), EC 6.3.4.14
   H2CO3 + Holo-[carboxylase] + ATP → Carboxybiotin-carboxyl-carrier protein + ADP + Phosphate + H+  (cytosol)
   Genes: WP_062631281.1 and WP_061906777.1

264. Acetyl-CoA:carbon-dioxide ligase (ADP-forming) (rxn06673_c0), EC 6.4.1.2
   Acetyl-CoA + Carboxybiotin-carboxyl-carrier protein → Malonyl-CoA + Holo-[carboxylase]  (cytosol)
   Genes: WP_062629514.1 and WP_062628693.1